Styrene degradation - Brucella abortus S19
KEGG pathway bmc00643
Organism: Brucella abortus S19 (Prokaryotes > Bacteria > Alphaproteobacteria > Brucella)
Genes are placed on KEGG's reference pathway by orthology. The organism may not use every step.
Class: Metabolism > Xenobiotics biodegradation and metabolism

## Reactions
- Lactoyl-CoA => (S)-Lactate. Lactoyl-CoA + Acetate <=> (S)-Lactate + Acetyl-CoA (R05508, EC 2.8.3.1). Catalysed by propionate CoA-transferase: BAbS19_I19180.
- Acrylamide => Acrylic acid. Acrylic acid + Ammonia <=> Acrylamide + H2O (R05551, EC 3.5.1.4). Catalysed by amidase: BAbS19_II00900, BAbS19_II09890.
- 3-Vinylcatechol => 2-Hydroxy-6-oxoocta-2,4,7-trienoate. 3-Vinylcatechol + Oxygen <=> 2-Hydroxy-6-oxoocta-2,4,7-trienoate (R05404, EC 1.13.11.2). Catalysed by catechol 2,3-dioxygenase: BAbS19_I08080.
- 2-Phenylacetamide => Phenylacetic acid. 2-Phenylacetamide + H2O <=> Phenylacetic acid + Ammonia (R02540, EC 3.5.1.4). Catalysed by amidase: BAbS19_II00900, BAbS19_II09890.
